Path2Models BMID000000141452: Cysteine and methionine metabolism
Organism: Desulfovibrio salexigens (strain ATCC 14822 / DSM 2638 / NCIB 8403 / VKM B-1763)
30 reactions and 37 genes.
The model assigns no subsystems; reactions are grouped by the KEGG pathway of their KEGG reaction, so a group may be only a fragment of its pathway. Arrows are two-way because the pipeline did not curate directions.

- ATP + L-aspartate(1-) ⇌ 4-phosphonato-L-aspartic acid(2-) + ADP in the intracellular. ATP:L-aspartate 4-phosphotransferase (EC 2.7.2.4), encoded by Desal_1997 or MetaCyc_GHES_915_MONOMER or MetaCyc_GHES_2032_MONOMER.
- H(+) + 4-phosphonato-L-aspartic acid(2-) + NADPH ⇌ L-aspartate 4-semialdehyde + NADP(+) + phosphate in the intracellular. L-Aspartate-4-semialdehyde:NADP+ oxidoreductase (phosphorylating) (EC 1.2.1.11), encoded by Desal_2301 or MetaCyc_GHES_2350_MONOMER.
- H(+) + NADH(2-) + L-aspartate 4-semialdehyde ⇌ L-homoserine zwitterion + NAD(+) in the intracellular. L-Homoserine:NAD+ oxidoreductase (EC 1.1.1.3), encoded by Desal_2440.
- H(+) + L-aspartate 4-semialdehyde + NADPH ⇌ L-homoserine zwitterion + NADP(+) in the intracellular. L-homoserine:NADP+ oxidoreductase (EC 1.1.1.3), encoded by Desal_2440 or MetaCyc_GHES_2489_MONOMER.
- S-methyl-5-thio-alpha-D-ribose 1-phosphate(2-) ⇌ S-methyl-5-thio-D-ribulose 1-phosphate(2-) in the intracellular. 5-Methylthio-5-deoxy-D-ribose-1-phosphate ketol-isomerase (EC 5.3.1.23), encoded by Desal_1026 or MetaCyc_GHES_1041_MONOMER.
- adenine + S-methyl-5-thio-alpha-D-ribose 1-phosphate(2-) ⇌ 5'-S-methyl-5'-thioadenosine + phosphate in the intracellular. S-methyl-5'-thioadenosine:phosphate S-methyl-5-thio-alpha-D-ribosyl-transferase (EC 2.4.2.28), encoded by Desal_1601 or MetaCyc_GHES_1627_MONOMER.
- adenine + 5-S-methyl-5-thio-alpha-D-ribofuranose ⇌ 5'-S-methyl-5'-thioadenosine + H2O in the intracellular. Methylthioadenosine methylthioribohydrolase (EC 3.2.2.16, 3.2.2.9), encoded by Desal_3751.
- H2O + L-cystathionine dizwitterion ⇌ homocysteine zwitterion + NH4(+) + pyruvate in the intracellular. L-cystathionine L-homocysteine-lyase (deaminating; pyruvate-forming) (EC 4.4.1.8), encoded by Desal_0808 or MetaCyc_GHES_818_MONOMER.
- L-methionine zwitterion + (6S)-5,6,7,8-tetrahydrofolate ⇌ homocysteine zwitterion + 5-methyltetrahydrofolate(2-) in the intracellular. 5-Methyltetrahydrofolate:L-homocysteine S-methyltransferase (EC 2.1.1.13, 2.1.1.14), encoded by Desal_3661 or Desal_0813 or MetaCyc_GHES_3766_MONOMER.
- homocysteine zwitterion + 5-methyltetrahydropteroyltri-L-glutamate(4-) ⇌ tetrahydropteroyltri-L-glutamate(4-) + L-methionine zwitterion in the intracellular. 5-Methyltetrahydropteroyltri-L-glutamate:L-homocysteine S-methyltransferase (EC 2.1.1.14), encoded by Desal_0813 or Desal_3661 or MetaCyc_GHES_823_MONOMER.
- H2O + ATP + L-methionine zwitterion ⇌ diphosphate(3-) + S-adenosyl-L-methionine + phosphate in the intracellular. ATP:L-methionine S-adenosyltransferase (EC 2.5.1.6), encoded by Desal_1278 or MetaCyc_GHES_1301_MONOMER.
- H(+) + S-adenosyl-L-homocysteine + L-methionine zwitterion ⇌ homocysteine zwitterion + S-adenosyl-L-methionine in the intracellular. S-Adenosyl-L-methionine:L-homocysteine S-methyltransferase (EC 2.1.1.-, 2.1.1.10), encoded by Desal_0813 or Desal_3661 or MetaCyc_GHES_3766_MONOMER.
- S-adenosyl-L-homocysteine + H2O ⇌ homocysteine zwitterion + adenosine in the intracellular. S-Adenosyl-L-homocysteine hydrolase (EC 3.3.1.1), encoded by Desal_3077 or MetaCyc_GHES_3154_MONOMER.
- homocysteine zwitterion + (S)-4,5-dihydroxypentane-2,3-dione ⇌ S-(5-deoxy-D-ribos-5-yl)-L-homocysteine zwitterion in the intracellular. S-(5-deoxy-D-ribos-5-yl)-L-homocysteine homocysteine-lyase [(4S)-4,5-dihydroxypentan-2,3-dione-forming] (EC 4.4.1.21), encoded by Desal_3750 or MetaCyc_GHES_3857_MONOMER.
- adenine + S-(5-deoxy-D-ribos-5-yl)-L-homocysteine zwitterion ⇌ S-adenosyl-L-homocysteine + H2O in the intracellular. S-Adenosyl-L-homocysteine homocysteinylribohydrolase (EC 3.2.2.9), encoded by Desal_3751 or MetaCyc_GHES_3858_MONOMER.
- homocysteine zwitterion + betaine ⇌ N,N-dimethylglycine zwitterion + L-methionine zwitterion in the intracellular. Trimethylaminoacetate:L-homosysteine S-methyltransferase (EC 2.1.1.5), encoded by Desal_0813 or Desal_3661.
- H2O + L-cystathionine dizwitterion ⇌ homocysteine zwitterion + L-serine in the intracellular. L-serine hydro-lyase (adding homocysteine; L-cystathionine-forming) (EC 4.2.1.22), encoded by MetaCyc_GHES_143_MONOMER or MetaCyc_GHES_2932_MONOMER.
- CoA + O-acetyl-L-serine zwitterion ⇌ acetyl-CoA(4-) + L-serine in the intracellular. acetyl-CoA:L-serine O-acetyltransferase (EC 2.3.1.30), encoded by Desal_0137 or MetaCyc_GHES_144_MONOMER.
- 2-aminoacrylic acid + H2O ⇌ L-serine in the intracellular. L-Serine hydro-lyase (EC 4.3.1.17), encoded by Desal_0783 or Desal_2312.
- H2O + L-cystine zwitterion ⇌ NH4(+) + pyruvate + 3-disulfanyl-L-alanine zwitterion in the intracellular. L-Cystine L-Cysteine-lyase (deaminating) (EC 4.4.1.1, 4.4.1.8), encoded by Desal_0808.
- H2O + D-cysteine zwitterion ⇌ H(+) + NH4(+) + pyruvate + hydrogen sulfide in the intracellular. D-cysteine sulfide-lyase (deaminating; pyruvate-forming) (EC 4.4.1.15), encoded by Desal_1391.
- acetate + L-cysteine zwitterion ⇌ O-acetyl-L-serine zwitterion + hydrogen sulfide in the intracellular. O3-acetyl-L-serine:hydrogen-sulfide 2-amino-2-carboxyethyltransferase (EC 2.5.1.47, 2.5.1.49, 2.5.1.65, 4.2.99.8), encoded by Desal_0136 or MetaCyc_GHES_143_MONOMER or MetaCyc_GHES_2932_MONOMER.
- H(+) + S-sulfo-L-cysteine + acetate ⇌ trioxidosulfanidosulfate(1-) + O-acetyl-L-serine zwitterion in the intracellular. O3-Acetyl-L-serine acetate-lyase (adding hydrogen sulfide) (EC 2.5.1.47, 2.5.1.48), encoded by MetaCyc_GHES_143_MONOMER or MetaCyc_GHES_2932_MONOMER.
- H2O + L-cysteine zwitterion ⇌ H(+) + NH4(+) + pyruvate + hydrogen sulfide in the intracellular. L-Cysteine hydrogen-sulfide-lyase (deaminating; pyruvate-forming) (EC 4.1.99.1, 4.4.1.1, 4.4.1.8), encoded by Desal_0808.
- H2O + L-cystathionine dizwitterion ⇌ NH4(+) + 2-oxobutanoate + L-cysteine zwitterion in the intracellular. L-cystathionine cysteine-lyase (deaminating; 2-oxobutanoate-forming) (EC 4.4.1.1), encoded by MetaCyc_GHES_143_MONOMER.
- 2-oxoglutarate + L-cysteine zwitterion ⇌ 3-mercaptopyruvate + glutamate(1-) in the intracellular. L-cysteine:2-oxoglutarate aminotransferase (EC 2.6.1.1), encoded by Desal_3407 or Desal_3772.
- 2-oxoglutarate + L-cysteine zwitterion ⇌ 3-mercaptopyruvate + L-glutamate in the intracellular. L-Cysteine:2-oxoglutarate aminotransferase (EC 2.6.1.1, 2.6.1.3), encoded by Desal_3407 or Desal_3772.
- 2-oxoglutarate + L-cysteate(1-) ⇌ 3-sulfonatopyruvate(2-) + L-glutamate in the intracellular. L-cysteate:2-oxoglutarate aminotransferase (EC 2.6.1.1), encoded by Desal_3407 or Desal_3772 or MetaCyc_GHES_1114_MONOMER or MetaCyc_GHES_3511_MONOMER.
- 2-oxoglutarate + 3-sulfino-L-alanine ⇌ 3-sulfinyl-pyruvate + L-glutamate in the intracellular. 3-sulfino-L-alanine:2-oxoglutarate aminotransferase (EC 2.6.1.-, 2.6.1.1), encoded by Desal_3407 or Desal_3772.
- H(+) + succinate(2-) + L-cystathionine dizwitterion ⇌ L-cysteine zwitterion + O-succinyl-L-homoserinate(1-) in the intracellular. O-Succinyl-L-homoserine succinate-lyase (adding cysteine) (EC 2.5.1.48, 4.2.99.9), encoded by MetaCyc_GHES_818_MONOMER.